Alanine, aspartate and glutamate metabolism in Bacteroidales bacterium UBA1232
Subsystem of 1950400.0 (lanl/friendlyNets), a genome-scale metabolic model of Bacteroidales bacterium UBA1232. It holds 15 reactions and 34 genes.
The model file names no subsystems; reactions are grouped by the subsystem or pathway that their identifiers have in BiGG, VMH, KEGG or MetaCyc, so a group may be only a fragment of its pathway.

reaction | equation | compartment | EC | gene rule | PMID
rxn00113_c0: Carbon-dioxide:ammonia ligase (ADP-forming,carbamate-phosphorylating) | H2O + 2 ATP + CO2 + NH3 → Carbamoylphosphate + 2 ADP + Phosphate + 3 H+ | cytosol | 6.3.4.16, 6.3.4.16- | MDA3824074.1 | -
rxn00262_c0: L-Aspartic acid:oxygen oxidoreductase (deaminating) | O2 + H2O + L-Aspartate → NH3 + H2O2 + Oxaloacetate | cytosol | 1.4.3.16, 1.4.3.2 | MDA3821630.1 | -
rxn00260_c0: L-Aspartate:2-oxoglutarate aminotransferase | 2-Oxoglutarate + L-Aspartate ⇌ L-Glutamate + Oxaloacetate | cytosol | 2.6.1.1 | MDA3822696.1 or MDA3823045.1 | -
rxn00191_c0: L-Alanine:2-oxoglutarate aminotransferase | 2-Oxoglutarate + L-Alanine ⇌ Pyruvate + L-Glutamate | cytosol | 2.6.1.2 | MDA3823383.1 or MDA3823790.1 | -
rxn00555_c0: L-glutamine:D-fructose-6-phosphate isomerase (deaminating) | L-Glutamine + D-fructose-6-phosphate ⇌ L-Glutamate + D-Glucosamine phosphate | cytosol | 2.6.1.16 | MDA3821083.1 | -
rxn00187_c0: L-Glutamate:ammonia ligase (ADP-forming) | ATP + NH3 + L-Glutamate → ADP + Phosphate + L-Glutamine + H+ | cytosol | 6.3.1.2 | MDA3821444.1 or MDA3823960.1 or MDA3823740.1 | -
rxn00416_c0: L-aspartate:L-glutamine amido-ligase (AMP-forming) | L-Glutamine + H2O + ATP + L-Aspartate → L-Asparagine + PPi + AMP + L-Glutamate + 2 H+ | cytosol | 6.3.5.4 | MDA3823142.1 or MDA3824170.1 | -
rxn00184_c0: L-Glutamate:NADP+ oxidoreductase (deaminating) | H2O + NADP + L-Glutamate ⇌ NADPH + NH3 + 2-Oxoglutarate + H+ | cytosol | 1.4.1.3, 1.4.1.4 | MDA3821097.1 or MDA3823919.1 or MDA3822996.1 or MDA3824168.1 or MDA3824169.1 or MDA3821030.1 or MDA3822205.1 or MDA3822997.1 or MDA3823411.1 | -
rxn00085_c0: L-Glutamate:NADP+ oxidoreductase (transaminating) | NADP + 2 L-Glutamate ⇌ NADPH + 2-Oxoglutarate + L-Glutamine + H+ | cytosol | 1.4.1.13 | (MDA3822996.1 or MDA3824168.1) and (MDA3824169.1 or MDA3821030.1 or MDA3822205.1 or MDA3822997.1 or MDA3823411.1) | -
rxn00189_c0: L-Glutamine amidohydrolase | H2O + L-Glutamine → NH3 + L-Glutamate | cytosol | 3.5.1.2, 3.5.1.38, 6.3.5.4 | MDA3822025.1 or MDA3822547.1 or MDA3821817.1 or MDA3821499.1 or MDA3823708.1 or MDA3824177.1 | -
rxn00342_c0: L-Asparagine amidohydrolase | H2O + L-Asparagine → NH3 + L-Aspartate | cytosol | 3.5.1.1, 3.5.1.38 | MDA3821099.1 | -
rxn00340_c0: L-Aspartate:ammonia ligase (AMP-forming) | ATP + NH3 + L-Aspartate → PPi + AMP + 2 H+ + L-Asparagine | cytosol | 6.3.1.1, 6.3.5.4 | MDA3822341.1 or MDA3824229.1 or MDA3823131.1 | -
rxn00348_c0: aspartate racemase | L-Aspartate ⇌ D-Aspartate | cytosol | 5.1.1.13 | MDA3821612.1 | -
rxn01434_c0: L-Citrulline:L-aspartate ligase (AMP-forming) | ATP + L-Aspartate + Citrulline → PPi + AMP + 2 H+ + L-Argininosuccinate | cytosol | 6.3.4.5 | MDA3822489.1 | -
rxn00802_c0: 2-(Nomega-L-arginino)succinate arginine-lyase (fumarate-forming) | L-Argininosuccinate ⇌ L-Arginine + Fumarate | cytosol | 4.3.2.1 | MDA3822492.1 | -

Genes: MDA3821630.1, MDA3823142.1, MDA3824170.1, MDA3823383.1, MDA3823790.1, MDA3822492.1, MDA3822341.1, MDA3824229.1, MDA3823131.1, MDA3821083.1, MDA3821612.1, MDA3821444.1, MDA3823960.1, MDA3823740.1, MDA3824074.1, MDA3822025.1, MDA3822547.1, MDA3821817.1, MDA3821499.1, MDA3823708.1, MDA3824177.1, MDA3821097.1, MDA3823919.1, MDA3822996.1, MDA3824168.1, MDA3824169.1, MDA3821030.1, MDA3822205.1, MDA3822997.1, MDA3823411.1, MDA3822696.1, MDA3823045.1, MDA3822489.1, MDA3821099.1